One subsystem of Lactobacillus aviarius strain UMNLAv13 (Tjmoutinho/Lactobacillus), a genome-scale metabolic model of Ligilactobacillus aviarius: 5 reactions and 5 genes.
The model file names no subsystems; reactions are grouped by the subsystem or pathway that their identifiers have in BiGG, VMH, KEGG or MetaCyc, so a group may be only a fragment of its pathway.

reaction | equation | compartment | EC | gene rule | PMID
L-Arabinose aldose-ketose-isomerase | L-Arabinose <-> L-Ribulose | cytosol | 5.3.1.4 | 1606__SBML_DOT=SBML_DOT__peg_._1295 | -
D-xylose aldose-ketose-isomerase | Xylose <-> D-Lyxulose | cytosol | 5.3.1.5 | 1606__SBML_DOT=SBML_DOT__peg_._378 | -
UTP:alpha-D-glucose-1-phosphate uridylyltransferase | UTP + Glucose-1-phosphate <-> PPi + UDP-glucose | cytosol | 2.7.7.9 | 1606__SBML_DOT=SBML_DOT__peg_._643 | -
L-ribulose-5-phosphate 3-epimerase | L-ribulose-5-phosphate <-> L-Xylulose 5-phosphate | cytosol | 5.-.-.-, 5.1.3.1, 5.1.3.22 | 1606__SBML_DOT=SBML_DOT__peg_._1166 | -
L-xylulose 1-phosphate glycolaldehyde-lyase (glycerone-phosphate-forming) | L-Xylulose 1-phosphate <-> Glycerone-phosphate + Glycolaldehyde | cytosol | 4.1.2.19 | 1606__SBML_DOT=SBML_DOT__peg_._656 | -

Genes: 1606__SBML_DOT=SBML_DOT__peg_._1295, 1606__SBML_DOT=SBML_DOT__peg_._378, 1606__SBML_DOT=SBML_DOT__peg_._643, 1606__SBML_DOT=SBML_DOT__peg_._1166, 1606__SBML_DOT=SBML_DOT__peg_._656

Subsystem: Pentose and glucuronate interconversions